Glutathione metabolism in Aeromonas veronii AMC34
Subsystem of AGORA2 Aeromonas veronii AMC34, a genome-scale metabolic model of Aeromonas veronii AMC34, version 2.01. It holds 14 reactions and 24 genes.

1. (5-Glutamyl)-peptide:amino-acid 5-glutamyltransferase (5GLUP5T1), EC 2.3.2.2
   L-3-Cyanoalanine + L-glutamate + H+ <-> gamma-Glutamyl-beta-cyanoalanine + H2O  (cytosol)
   Genes: HMPREF1168_RS18575

2. (5-Glutamyl)-peptide:amino-acid 5-glutamyltransferase (5GLUP5T2), EC 2.3.2.2
   L-3-Cyanoalanine + L-glutamate + 2 H+ -> gamma-Glutamyl-3-aminopropiononitrile + CO2 + H2O  (cytosol)
   Genes: HMPREF1168_RS18575

3. (5-L-Glutamyl)-L-amino-acid 5-glutamyltransferase (cyclizing) (AAGT)
   L-gamma-Glutamyl-L-amino acid <-> 5-oxoprolinate + L-2-Amino acid  (cytosol)
   Genes: WP_005346429.1

4. Alanyl Aminopeptidase (Cys-Gly) (AMPTASECG), EC 3.4.11.1, 3.4.11.2, 3.4.11.23, 3.4.13.-, 3.4.13.18
   L-cysteinylglycine + H2O -> L-cysteine + Glycine  (cytosol)
   Genes: HMPREF1168_RS09145 or HMPREF1168_RS05760 or HMPREF1168_RS14115 or HMPREF1168_RS00340 or (HMPREF1168_RS12515 or HMPREF1168_RS12510) or HMPREF1168_RS12130

5. Gamma-Glutamylcysteine Synthetase (GLUCYS), EC 6.3.2.2
   ATP + L-cysteine + L-glutamate -> ADP + gamma-L-Glutamyl-L-cysteine + H+ + phosphate  (cytosol)
   Genes: WP_005341283.1 or HMPREF1168_RS01020

6. Glutathione Synthetase (GTHS), EC 6.3.2.3
   ATP + gamma-L-Glutamyl-L-cysteine + Glycine -> ADP + Reduced glutathione + H+ + phosphate  (cytosol)
   Genes: HMPREF1168_RS09305

7. glutathione:NADP+ oxidoreductase (CoA-acylating) (GLTNOR)
   CoA + Reduced glutathione + NADP+ <-> CoA-glutathione + NADPH  (cytosol)
   Genes: FOB40_RS06795 [WP_005344666.1] or WP_005341916.1

8. Glutathione: 15-HPETE oxidoreductase (GOR)
   15(S)-HPETE(1-) + 2 Reduced glutathione <-> Oxidized glutathione + H2O + (15S)-15-Hydroxy-5,8,11-cis-13-trans-eicosatetraenoate  (cytosol)
   Genes: WP_005344992.1 or HMPREF1168_RS12800 or WP_005347440.1 or HMPREF1168_RS01480 or WP_005341435.1

9. glutathione disulfide reductase (GTHRD), EC 1.8.1.7
   2 Reduced glutathione + NADP+ <-> Oxidized glutathione + H+ + NADPH  (cytosol)
   Genes: HMPREF1168_RS04145

10. Glutathione Peroxidase (GTHP), EC 1.11.1.9
   2 Reduced glutathione + Hydrogen peroxide -> Oxidized glutathione + 2 H2O  (cytosol)
   Genes: (WP_005344992.1 or HMPREF1168_RS12800 or WP_005347440.1 or HMPREF1168_RS01480 or WP_005341435.1) or (WP_005347440.1 or WP_005341435.1 or HMPREF1168_RS01480 or WP_005344992.1 or HMPREF1168_RS12800)

11. Glutathione:poly(4-glutamyl-cysteinyl)glycine 4-glutamylcysteinyltransferase (PGCGGCT)
   (gamma-Glutamylcysteine)n-glycine + Reduced glutathione <-> [Glu(-Cys)]n+1-Gly + Glycine  (cytosol)
   Genes: WP_005347463.1

12. (5-L-Glutamyl)-L-Amino-Acid 5-Glutamyltransferase (Cyclizing) (r0568), EC 2.3.2.4
   gamma-L-Glutamyl-L-cysteine -> 5-oxoprolinate + L-cysteine  (cytosol)
   Genes: WP_005346429.1

13. Gamma-glutamyltransferase (GGTA), EC 2.3.2.2
   L-cysteinylglycine + L-glutamate -> Reduced glutathione + H2O  (cytosol)
   Genes: HMPREF1168_RS18575

14. trypanothione:hydroperoxide oxidoreductase (TPTHOR)
   N1,N8-Bis(glutathionyl)spermidine + Hydroperoxide <-> H2O + ROH + Trypanothione disulfide  (cytosol)
   Genes: WP_005341121.1 or WP_005343918.1 or WP_005344674.1